EMBL GEMs Succinivibrio dextrinosolvens DSM 3072: Membrane Lipid Metabolism
Organism: Succinivibrio dextrinosolvens DSM 3072
37 reactions and 21 genes.
The model file names no subsystems; reactions are grouped by the subsystem or pathway that their identifiers have in BiGG, VMH, KEGG or MetaCyc, so a group may be only a fragment of its pathway.

reaction | equation | compartment | EC | gene rule | PMID
Acyl-CoA dehydrogenase (butanoyl-CoA) | Butanoyl-CoA + FAD <=> Crotonoyl-CoA + FADH2 | cytosol | 1.3.99.3 | - | -
3-hydroxyacyl-CoA dehydratase (3-hydroxybutanoyl-CoA) | (S)-3-Hydroxybutanoyl-CoA <=> Crotonoyl-CoA + H2O | cytosol | 4.2.1.55 | - | -
Acyl-CoA dehydrogenase (hexanoyl-CoA) | FAD + Hexanoyl-CoA (n-C6:0CoA) <=> FADH2 + Trans-Hex-2-enoyl-CoA | cytosol | 1.3.99.3 | - | -
3-hydroxyacyl-CoA dehydratase (3-hydroxyhexanoyl-CoA) | (S)-3-Hydroxyhexanoyl-CoA <=> H2O + Trans-Hex-2-enoyl-CoA | cytosol | 4.2.1.74 | - | -
Acyl-CoA dehydrogenase (tetradecanoyl-CoA) | FAD + Tetradecanoyl-CoA (n-C14:0CoA) <=> FADH2 + Trans-Tetradec-2-enoyl-CoA | cytosol | 1.3.99.3 | - | -
3-cis-2-trans-enoyl-CoA isomerase | Tetradecenoyl-CoA (n-C14:1CoA) <=> Trans-Tetradec-2-enoyl-CoA | cytosol | 5.3.3.8 | WP_078927689.1 | -
3-cis-2-trans-enoyl-CoA isomerase | Hexadecenoyl-CoA (n-C16:1CoA) <=> Trans-Hexadec-2-enoyl-CoA | cytosol | 5.3.3.8 | WP_078927689.1 | -
Acyl-CoA dehydrogenase (hexadecanoyl-CoA) | FAD + Palmitoyl-CoA (n-C16:0CoA) <=> FADH2 + Trans-Hexadec-2-enoyl-CoA | cytosol | 1.3.99.3 | - | -
3-cis-2-trans-enoyl-CoA isomerase | Octadecenoyl-CoA (n-C18:1CoA) <=> Trans-Octadec-2-enoyl-CoA | cytosol | 5.3.3.8 | WP_078927689.1 | -
3-hydroxyacyl-CoA dehydratase (3-hydroxyoctadecanoyl-CoA) | (S)-3-Hydroxyoctadecanoyl-CoA <=> H2O + Trans-Octadec-2-enoyl-CoA | cytosol | 4.2.1.134 | - | -
3-hydroxyacyl-CoA dehydrogenase (acetoacetyl-CoA) | (S)-3-Hydroxybutanoyl-CoA + NAD+ => Acetoacetyl-CoA + H+ + NADH | cytosol | 1.1.1.35 | WP_078927689.1 | -
Acetyl-CoA C-acetyltransferase | 2 Acetyl-CoA <=> Acetoacetyl-CoA + CoA | cytosol | 2.3.1.9 | - | -
3-hydroxyacyl-CoA dehydrogenase (3-oxohexanoyl-CoA) | (S)-3-Hydroxyhexanoyl-CoA + NAD+ => 3-Oxohexanoyl-CoA + H+ + NADH | cytosol | 1.1.1.35 | WP_078927689.1 | -
Acetyl-CoA C-acyltransferase (butanoyl-CoA) (r) | Acetyl-CoA + Butanoyl-CoA <=> 3-Oxohexanoyl-CoA + CoA | cytosol | 2.3.1.9 | - | -
3-hydroxyacyl-CoA dehydrogenase (3-oxooctadecanoyl-CoA) | (S)-3-Hydroxyoctadecanoyl-CoA + NAD+ => 3-Oxooctadecanoyl-CoA + H+ + NADH | cytosol | 1.1.1.35 | WP_078927689.1 | -
Acetyl-CoA acyltransferase (hexadecanoyl-CoA), (r) | 3-Oxooctadecanoyl-CoA + CoA <=> Acetyl-CoA + Palmitoyl-CoA (n-C16:0CoA) | cytosol | - | - | -
Acetyl-CoA carboxylase | Acetyl-CoA + ATP + Bicarbonate => ADP + H+ + Malonyl-CoA + Phosphate | cytosol | 6.4.1.2 | WP_031491071.1 and WP_031491341.1 and WP_078927899.1 and WP_078928410.1 | -
Malonyl-CoA-ACP transacylase | Acyl carrier protein + Malonyl-CoA <=> CoA + Malonyl-[acyl-carrier protein] | cytosol | 2.3.1.86 | WP_031491243.1 or (WP_031491243.1 and WP_031491245.1) | -
Beta-ketoacyl-ACP synthase | Acetyl-ACP + H+ + Malonyl-[acyl-carrier protein] => Acyl carrier protein + Acetoacetyl-ACP + CO2 | cytosol | 2.3.1.86 | WP_078928446.1 or WP_078928449.1 or WP_078928659.1 or WP_078928666.1 or WP_078928921.1 or WP_078929310.1 | -
Acetyl-CoA ACP transacylase | Acyl carrier protein + Acetyl-CoA <=> Acetyl-ACP + CoA | cytosol | 2.3.1.86 | WP_078928446.1 or WP_078928449.1 or WP_078928659.1 or WP_078928666.1 or WP_078928923.1 or WP_078929310.1 or (WP_031491245.1 and WP_078928923.1) or (WP_078928459.1 and WP_078928666.1) | -
Beta-ketoacyl-ACP synthase (2) | Acetyl-CoA + H+ + Malonyl-[acyl-carrier protein] => Acetoacetyl-ACP + CO2 + CoA | cytosol | 2.3.1.180 | WP_078928446.1 or WP_078928449.1 or WP_078928659.1 or WP_078928666.1 or WP_078928923.1 | -
3-hydroxy-myristoyl-ACP synthesis | Dodecanoyl-ACP (n-C12:0ACP) + 2 H+ + Malonyl-[acyl-carrier protein] + NADPH => (R)-3-Hydroxytetradecanoyl-[acyl-carrier protein] + Acyl carrier protein + CO2 + NADP+ | cytosol | - | (WP_078928921.1 and WP_078928922.1) or (WP_078928922.1 and WP_078929310.1) | -
Malonyl-ACP decarboxylase | H+ + Malonyl-[acyl-carrier protein] => Acetyl-ACP + CO2 | cytosol | 4.1.1.87 | WP_078928446.1 or WP_078928449.1 or WP_078928659.1 or WP_078928666.1 or WP_078929310.1 | -
Phosphatidic acid synthase (Ecoli) | Glycerol 3-phosphate + 0.14 Cis-hexadec-9-enoyl-[acyl-carrier protein] (n-C16:1) + 0.04 Myristoyl-ACP (n-C14:0ACP) + Cis-octadec-11-enoyl-[acyl-carrier protein] (n-C18:1) + 0.72 Palmitoyl-ACP (n-C16:0ACP) + 0.1 Cis-tetradec-7-enoyl-[acyl-carrier protein] (n-C14:1) => 2 Acyl carrier protein + 0.02 Phosphatidate (E.coli) | cytosol | - | - | -
CDP-Diacylglycerol synthetase (Ecoli) | CTP + H+ + 0.02 Phosphatidate (E.coli) <=> Diphosphate + 0.02 CDPdiacylglycerol (E coli) | cytosol | - | WP_078928980.1 | -
Phosphatidylglycerol synthase (Ecoli) | Glycerol 3-phosphate + 0.02 CDPdiacylglycerol (E coli) <=> CMP + H+ + 0.02 Phosphatidylglycerophosphate (Ecoli) | cytosol | - | WP_078927892.1 | -
Phosphatidylglycerol phosphate phosphatase (Ecoli) | H2O + 0.02 Phosphatidylglycerophosphate (Ecoli) => Phosphate + 0.02 Phosphatidylglycerol (Ecoli) | cytosol | 3.1.3.27 | WP_078928112.1 | -
Phosphatidylserine syntase (Ecoli) | L-Serine + 0.02 CDPdiacylglycerol (E coli) <=> CMP + H+ + 0.02 Phosphatidylserine (Ecoli) | cytosol | - | WP_078927843.1 | -
Phosphatidylserine decarboxylase (Ecoli) | H+ + 0.02 Phosphatidylserine (Ecoli) => CO2 + 0.02 Phosphatidylethanolamine (ecoli) | cytosol | 4.1.1.65 | WP_078928851.1 | -
3-hydroxyacyl-CoA dehydrogenase (3-oxooctanoyl-CoA) | 3-Oxooctanoyl-CoA + H+ + NADH <=> (S)-3-Hydroxyoctanoyl-CoA + NAD+ | cytosol | 1.1.1.35 | - | -
3-hydroxyacyl-CoA dehydrogenase (3-oxooctanoyl-CoA) | (S)-3-Hydroxyoctanoyl-CoA + NAD+ => 3-Oxooctanoyl-CoA + H+ + NADH | cytosol | 1.1.1.35 | WP_078927689.1 | -
3-hydroxyacyl-CoA dehydrogenase (3-oxodecanoyl-CoA) | 3-Oxodecanoyl-CoA + H+ + NADH <=> (S)-3-Hydroxydecanoyl-CoA + NAD+ | cytosol | 1.1.1.35 | - | -
3-hydroxyacyl-CoA dehydrogenase (3-oxodecanoyl-CoA) | (S)-3-Hydroxydecanoyl-CoA + NAD+ => 3-Oxodecanoyl-CoA + H+ + NADH | cytosol | 1.1.1.35 | WP_078927689.1 | -
3-hydroxyacyl-CoA dehydrogenase (3-oxododecanoyl-CoA) | 3-Oxododecanoyl-CoA + H+ + NADH <=> (S)-3-Hydroxydodecanoyl-CoA + NAD+ | cytosol | 1.1.1.35 | - | -
3-hydroxyacyl-CoA dehydrogenase (3-oxododecanoyl-CoA) | (S)-3-Hydroxydodecanoyl-CoA + NAD+ => 3-Oxododecanoyl-CoA + H+ + NADH | cytosol | 1.1.1.35 | WP_078927689.1 | -
3-hydroxyacyl-CoA dehydrogenase (3-oxohexadecanoyl-CoA) | 3-Oxohexadecanoyl-CoA + H+ + NADH <=> (S)-3-Hydroxyhexadecanoyl-CoA + NAD+ | cytosol | 1.1.1.35 | - | -
3-hydroxyacyl-CoA dehydrogenase (3-oxohexadecanoyl-CoA) | (S)-3-Hydroxyhexadecanoyl-CoA + NAD+ => 3-Oxohexadecanoyl-CoA + H+ + NADH | cytosol | 1.1.1.35 | WP_078927689.1 | -

Genes: WP_031491071.1, WP_031491341.1, WP_078927899.1, WP_078928410.1, WP_078928446.1, WP_078928449.1, WP_078928659.1, WP_078928666.1, WP_078928923.1, WP_078929310.1, WP_031491245.1, WP_078928459.1, WP_078927689.1, WP_078928980.1, WP_078928921.1, WP_078928922.1, WP_031491243.1, WP_078928112.1, WP_078927892.1, WP_078928851.1, WP_078927843.1